One subsystem of 291112.3 (emmamglass/ProbioticsAndWomensHealth), a genome-scale metabolic model of Photorhabdus asymbiotica: 3 reactions and 1 gene.
The model file names no subsystems; reactions are grouped by the subsystem or pathway that their identifiers have in BiGG, VMH, KEGG or MetaCyc, so a group may be only a fragment of its pathway.

reaction | equation | compartment | EC | gene rule | PMID
(-)-Limonene,NADPH:oxygen oxidoreductase (6-hydroxylating) | Limonene + NADPH + O2 + H+ → (-)-trans-Carveol + H2O + NADP | cytosol | 1.14.13.48 | ag:AAC25032 | -
Carveol Dehydrogenase | NADP + (-)-trans-Carveol ⇌ Carvol + NADPH + H+ | cytosol | 1.1.1.243 | ag:AAC25032 | -
(-)-Limonene,NADPH:oxygen oxidoreductase (7-hydroxylating) | NADPH + O2 + H+ + Limonene → Perillyl alcohol + H2O + NADP | cytosol | 1.14.13.49 | ag:AAC25032 | -

Subsystem: Monoterpenoid biosynthesis